Cardiolipin Biosynthesis CL(10:0/10:0/i-13:0/i-18:0) (SMP0175719, PW177411)

Organism: Homo sapiens
Category: Metabolite Pathway / Metabolic

Description:
Cardiolipin (CL) is an important component of the inner mitochondrial membrane where it constitutes about 20% of the total lipid composition. It is essential for the optimal function of numerous enzymes that are involved in mitochondrial energy metabolism (Wikipedia). Cardiolipin biosynthesis occurs mainly in the mitochondria, but there also exists an alternative synthesis route for CDP-diacylglycerol that takes place in the endoplasmic reticulum. This second route may supplement this pathway. All membrane-localized enzymes are coloured dark green in the image. First, dihydroxyacetone phosphate (or glycerone phosphate) from glycolysis is used by the cytosolic enzyme glycerol-3-phosphate dehydrogenase [NAD(+)] to synthesize sn-glycerol 3-phosphate. Second, the mitochondrial outer membrane enzyme glycerol-3-phosphate acyltransferase esterifies an acyl-group to the sn-1 position of sn-glycerol 3-phosphate to form 1-acyl-sn-glycerol 3-phosphate (lysophosphatidic acid or LPA). Third, the enzyme 1-acyl-sn-glycerol-3-phosphate acyltransferase converts LPA into phosphatidic acid (PA or 1,2-diacyl-sn-glycerol 3-phosphate) by esterifying an acyl-group to the sn-2 position of the glycerol backbone. PA is then transferred to the inner mitochondrial membrane to continue cardiolipin synthesis. Fourth, magnesium-dependent phosphatidate cytidylyltransferase catalyzes the conversion of PA into CDP-diacylglycerol. Fifth, CDP-diacylglycerol--glycerol-3-phosphate 3-phosphatidyltransferase synthesizes phosphatidylglycerophosphate (PGP). Sixth, phosphatidylglycerophosphatase and protein-tyrosine phosphatase dephosphorylates PGP to form phosphatidylglycerol (PG). Last, cardiolipin synthase catalyzes the synthesis of cardiolipin by transferring a phosphatidyl group from a second CDP-diacylglycerol to PG. It requires a divalent metal cation cofactor.

Reactions among these elements:
1. Dihydroxyacetone phosphate + NADH => Glycerol 3-phosphate + NAD; catalysed by Glycerol-3-phosphate dehydrogenase [NAD(+)], cytoplasmic (GPD1)
2. Decanoyl-CoA + Glycerol 3-phosphate => Coenzyme A + LysoPA(10:0/0:0); catalysed by Glycerol-3-phosphate acyltransferase (GPAM), glycerol-3-phosphate acyltransferase
3. LysoPA(10:0/0:0) + Decanoyl-CoA => Coenzyme A + PA(10:0/10:0); catalysed by 1-Acyl-sn-glycerol-3-phosphate acyltransferase epsilon

Proteins:
Glycerol-3-phosphate dehydrogenase [NAD(+)], cytoplasmic (GPD1, P21695); 1-Acyl-sn-glycerol-3-phosphate acyltransferase epsilon (AGPAT5, Q9NUQ2); Phosphatidate cytidylyltransferase 2 (CDS2, O95674); CDP-diacylglycerol--glycerol-3-phosphate 3-phosphatidyltransferase, mitochondrial (PGS1, Q32NB8); Phosphatidylglycerophosphatase and protein-tyrosine phosphatase 1 (PTPMT1, Q8WUK0); Cardiolipin synthase (CRLS1, Q9UJA2); Glycerol-3-phosphate acyltransferase

Genes in the diagram:
GPAM

Metabolites:
CDP-DG(10:0/10:0); CDP-DG(i-13:0/i-18:0); Coenzyme A; Cytidine monophosphate; Cytidine triphosphate; Decanoyl-CoA; Dihydroxyacetone phosphate; Glycerol 3-phosphate; Hydrogen Ion; LysoPA(10:0/0:0); NAD; NADH; PA(10:0/10:0); PG(16:0/16:0); PGP(10:0/10:0); Phosphate; Pyrophosphate; Water

References:
PMID 16678169, PMID 21173190, PMID 22409430, PMID 18238778, PMID 16460752, PMID 24549054, PMID 7772607, PMID 14702039, PMID 17974005